Pathway: Metabolic pathways - Neorhizobium galegae bv. officinalis bv. officinalis HAMBI 1141 (part 7 of 9)
KEGG pathway ngl01100
Organism: Neorhizobium galegae bv. officinalis bv. officinalis HAMBI 1141 (Prokaryotes > Bacteria > Alphaproteobacteria > Neorhizobium)
Genes are placed on KEGG's reference pathway by orthology. The organism may not use every step.

[Further reactions]
- 4-Hydroxy-3-methoxyphenyl-beta-hydroxypropanoyl-CoA <=> 4-Hydroxy-3-methoxy-benzaldehyde. 4-Hydroxy-3-methoxyphenyl-beta-hydroxypropanoyl-CoA <=> 4-Hydroxy-3-methoxy-benzaldehyde + Acetyl-CoA (R05773, EC 4.1.2.61). Catalysed by feruloyl-CoA hydratase/lyase: RG1141_PA00800, RG1141_PA00830.
- Ferulate <=> Feruloyl-CoA. Ferulate + CoA + ATP <=> Feruloyl-CoA + Products of ATP breakdown (R05744, EC 6.2.1.34). Catalysed by trans-feruloyl-CoA synthase: RG1141_CH41210.
- 4-Coumaryl alcohol <=> p-Hydroxyphenyl lignin (R04007, EC 1.11.1.21). Catalysed by catalase-peroxidase: RG1141_PA03460.
- Coniferyl alcohol <=> Guaiacyl lignin (R02596, EC 1.11.1.21). Catalysed by catalase-peroxidase: RG1141_PA03460.
- Sinapyl alcohol <=> Syringyl lignin (R03919, EC 1.11.1.21). Catalysed by catalase-peroxidase: RG1141_PA03460.
- Itaconate <=> Itaconyl-CoA. ATP + Itaconate + CoA <=> ADP + Orthophosphate + Itaconyl-CoA (R02404, EC 6.2.1.5). Catalysed by succinyl-CoA synthetase alpha subunit: RG1141_CH36090; succinyl-CoA synthetase beta subunit: betA.
- Glycerone phosphate <=> Methylglyoxal. Glycerone phosphate <=> Methylglyoxal + Orthophosphate (R01016, EC 4.2.3.3). Catalysed by methylglyoxal synthase: RG1141_CH43050.
- 2-Deoxy-5-keto-D-gluconic acid 6-phosphate <=> 2-Deoxy-5-keto-D-gluconic acid. 2-Deoxy-5-keto-D-gluconic acid + ATP <=> 2-Deoxy-5-keto-D-gluconic acid 6-phosphate + ADP (R05661, EC 2.7.1.92). Catalysed by 5-dehydro-2-deoxygluconokinase: RG1141_PA13310.
- D-Fructose 6-phosphate <=> D-Fructose 1,6-bisphosphate. Diphosphate + D-Fructose 6-phosphate <=> Orthophosphate + D-Fructose 1,6-bisphosphate (R00764, EC 2.7.1.90). Catalysed by diphosphate-dependent phosphofructokinase: RG1141_CH21120.
- D-Ribulose 5-phosphate <=> D-Ribulose. ATP + D-Ribulose <=> ADP + D-Ribulose 5-phosphate (R01526, EC 2.7.1.47). Catalysed by D-ribulokinase: RG1141_CH31500, RG1141_PA03990.
- D-Ribulose <=> Ribitol. Ribitol + NAD+ <=> D-Ribulose + NADH + H+ (R01895, EC 1.1.1.56). Catalysed by ribitol 2-dehydrogenase: RG1141_PA04000.
- GTP <=> GMP. GTP + H2O <=> GMP + Diphosphate (R00426, EC 3.6.1.9). Catalysed by nucleoside triphosphate diphosphatase: RG1141_CH15780.
- GTP <=> Guanosine 3'-diphosphate 5'-triphosphate. ATP + GTP <=> AMP + Guanosine 3'-diphosphate 5'-triphosphate (R00429, EC 2.7.6.5). Catalysed by GTP diphosphokinase / guanosine-3',5'-bis(diphosphate) 3'-diphosphatase: RG1141_CH09420.
- Guanosine 3'-diphosphate 5'-triphosphate <=> Guanosine 3',5'-bis(diphosphate). Guanosine 3'-diphosphate 5'-triphosphate + H2O <=> Guanosine 3',5'-bis(diphosphate) + Orthophosphate (R03409, EC 3.6.1.11, 3.6.1.40). Catalysed by exopolyphosphatase / guanosine-5'-triphosphate,3'-diphosphate pyrophosphatase: RG1141_CH03840, RG1141_CH10710.
- Guanosine 3',5'-bis(diphosphate) <=> GDP. Guanosine 3',5'-bis(diphosphate) + H2O <=> GDP + Diphosphate (R00336, EC 3.1.7.2). Catalysed by GTP diphosphokinase / guanosine-3',5'-bis(diphosphate) 3'-diphosphatase: RG1141_CH09420.
- GDP <=> GTP. GTP + Pyruvate <=> GDP + Phosphoenolpyruvate (R00430, EC 2.7.1.40). Catalysed by pyruvate kinase: RG1141_CH29800.
- GTP <=> 3',5'-Cyclic GMP. GTP <=> 3',5'-Cyclic GMP + Diphosphate (R00434, EC 4.6.1.1). Catalysed by adenylate cyclase: RG1141_CH14810, RG1141_PA14510.
- Guanine <=> GMP. GMP + Diphosphate <=> Guanine + 5-Phospho-alpha-D-ribose 1-diphosphate (R01229, EC 2.4.2.22, 2.4.2.8). Catalysed by hypoxanthine phosphoribosyltransferase: RG1141_CH35310; xanthine phosphoribosyltransferase: RG1141_CH13270.
- Xanthine <=> Xanthosine 5'-phosphate. Xanthosine 5'-phosphate + Diphosphate <=> Xanthine + 5-Phospho-alpha-D-ribose 1-diphosphate (R02142, EC 2.4.2.22, 2.4.2.8). Catalysed by hypoxanthine phosphoribosyltransferase: RG1141_CH35310; xanthine phosphoribosyltransferase: RG1141_CH13270.
- Xanthosine 5'-phosphate <=> Xanthosine. Xanthosine 5'-phosphate + H2O <=> Xanthosine + Orthophosphate (R02719, EC 3.1.3.5). Catalysed by 5'/3'-nucleotidase: RG1141_CH14160; 5'-nucleotidase / UDP-sugar diphosphatase: RG1141_CH29950.
- Xanthosine <=> Xanthine. Xanthosine + Orthophosphate <=> Xanthine + alpha-D-Ribose 1-phosphate (R02297, EC 2.4.2.1). Catalysed by purine-nucleoside phosphorylase: RG1141_CH43330.
- dGTP <=> dGMP. dGTP + H2O <=> dGMP + Diphosphate (R01855, EC 3.6.1.-). Catalysed by XTP/dITP diphosphohydrolase: RG1141_CH00050.
- dGTP <=> Deoxyguanosine. dGTP + H2O <=> Deoxyguanosine + Triphosphate (R01856, EC 3.1.5.1). Catalysed by dGTPase: RG1141_CH14060.
- Deoxyguanosine <=> dGMP. dGMP + H2O <=> Deoxyguanosine + Orthophosphate (R01968, EC 3.1.3.5, 3.1.3.89). Catalysed by 5'/3'-nucleotidase: RG1141_CH14160; 5'-nucleotidase: RG1141_CH09680; 5'-nucleotidase / UDP-sugar diphosphatase: RG1141_CH29950.
- Deoxyguanosine <=> Guanine. Deoxyguanosine + Orthophosphate <=> Guanine + 2-Deoxy-D-ribose 1-phosphate (R01969, EC 2.4.2.1). Catalysed by purine-nucleoside phosphorylase: RG1141_CH43330.
- Dihydrofolate <=> Folate. Dihydrofolate + NAD+ <=> Folate + NADH + H+ (R02235, EC 1.5.1.3). Catalysed by dihydrofolate reductase: RG1141_CH20390.
- Folate <=> Tetrahydrofolate. Tetrahydrofolate + 2 NAD+ <=> Folate + 2 NADH + 2 H+ (R00937, EC 1.5.1.3). Catalysed by dihydrofolate reductase: RG1141_CH20390.
- Tetrahydrofolate <=> 10-Formyltetrahydrofolate. 10-Formyltetrahydrofolate + H2O <=> Formate + Tetrahydrofolate (R00944, EC 3.5.1.10). Catalysed by formyltetrahydrofolate deformylase: RG1141_CH38830, RG1141_PA12150.
- Folinic acid <=> 5,10-Methenyltetrahydrofolate. ATP + Folinic acid + H+ <=> ADP + Orthophosphate + 5,10-Methenyltetrahydrofolate (R02301, EC 6.3.3.2). Catalysed by 5-formyltetrahydrofolate cyclo-ligase: RG1141_CH29380.
- Tetrahydrofolate <=> 10-Formyltetrahydrofolate. L-Methionyl-tRNA + 10-Formyltetrahydrofolate <=> Tetrahydrofolate + N-Formylmethionyl-tRNA (R03940, EC 2.1.2.9). Catalysed by methionyl-tRNA formyltransferase: RG1141_CH00560.
- Tetrahydrofolate <=> 5,10-Methenyltetrahydrofolate. 5'-Phosphoribosylglycinamide + 5,10-Methenyltetrahydrofolate + H2O <=> 5'-Phosphoribosyl-N-formylglycinamide + Tetrahydrofolate (R04326, EC 2.1.2.2). Catalysed by phosphoribosylglycinamide formyltransferase 1: RG1141_CH10660.
- Folate <=> Tetrahydrofolate. Tetrahydrofolate + 2 NADP+ <=> Folate + 2 NADPH + 2 H+ (R00940, EC 1.5.1.3). Catalysed by dihydrofolate reductase: RG1141_CH20390.
- Dihydrofolate <=> Folate. Dihydrofolate + NADP+ <=> Folate + NADPH + H+ (R02236, EC 1.5.1.3). Catalysed by dihydrofolate reductase: RG1141_CH20390.
- L-Methionine <=> Methanethiol. O-Acetyl-L-homoserine + Methanethiol <=> L-Methionine + Acetate (R00651, EC 2.5.1.49). Catalysed by O-acetylhomoserine (thiol)-lyase: RG1141_CH11380.
- Thiosulfate <=> Sulfite. Thiosulfate + Cyanide ion <=> Sulfite + Thiocyanate (R01931, EC 2.8.1.1). Catalysed by thiosulfate/3-mercaptopyruvate sulfurtransferase: RG1141_CH13540, RG1141_CH28720.
- AMP <=> Adenine. AMP + H2O <=> Adenine + D-Ribose 5-phosphate (R00182, EC 3.2.2.4). Catalysed by AMP nucleosidase: RG1141_CH09160.
- Adenosine <=> Adenine. Adenosine + Orthophosphate <=> Adenine + alpha-D-Ribose 1-phosphate (R01561, EC 2.4.2.1). Catalysed by purine-nucleoside phosphorylase: RG1141_CH43330; purine-nucleoside/S-methyl-5'-thioadenosine phosphorylase / adenosine deaminase: RG1141_CH25040.
- AMP <=> Adenine. AMP + Diphosphate <=> Adenine + 5-Phospho-alpha-D-ribose 1-diphosphate (R00190, EC 2.4.2.7). Catalysed by adenine phosphoribosyltransferase: RG1141_CH25250.
- ATP <=> AMP. ATP + H2O <=> AMP + Diphosphate (R00087, EC 3.6.1.9). Catalysed by nucleoside triphosphate diphosphatase: RG1141_CH15780.
- ATP <=> 3',5'-Cyclic AMP. ATP <=> 3',5'-Cyclic AMP + Diphosphate (R00089, EC 4.6.1.1). Catalysed by adenylate cyclase: RG1141_CH14810, RG1141_PA14510.
- 3',5'-Cyclic AMP <=> AMP. 3',5'-Cyclic AMP + H2O <=> AMP (R00191, EC 3.1.4.53). Catalysed by 3',5'-cyclic-AMP phosphodiesterase: cpdA (RG1141_CH22400).
- dATP <=> dADP. dATP + Pyruvate <=> dADP + Phosphoenolpyruvate (R01138, EC 2.7.1.40). Catalysed by pyruvate kinase: RG1141_CH29800.
- dADP <=> dAMP. ATP + dAMP <=> ADP + dADP (R01547, EC 2.7.4.3). Catalysed by adenylate kinase: RG1141_CH12950.
- dAMP <=> Deoxyadenosine. dAMP + H2O <=> Deoxyadenosine + Orthophosphate (R02088, EC 3.1.3.5, 3.1.3.89). Catalysed by 5'/3'-nucleotidase: RG1141_CH14160; 5'-nucleotidase: RG1141_CH09680; 5'-nucleotidase / UDP-sugar diphosphatase: RG1141_CH29950.
- Deoxyadenosine <=> Deoxyinosine. Deoxyadenosine + H2O <=> Deoxyinosine + Ammonia (R02556, EC 3.5.4.4). Catalysed by adenosine deaminase: RG1141_CH43380.
- Deoxyadenosine <=> Adenine. Deoxyadenosine + Orthophosphate <=> Adenine + 2-Deoxy-D-ribose 1-phosphate (R02557, EC 2.4.2.1). Catalysed by purine-nucleoside phosphorylase: RG1141_CH43330.
- Methanesulfonic acid <=> Sulfite. Methanesulfonic acid + Reduced FMN + Oxygen <=> FMN + Sulfite + H2O + Formaldehyde (R10206, EC 1.14.14.34, 1.14.14.5). Catalysed by FMN reductase: RG1141_CH19720, RG1141_PA01860; alkanesulfonate monooxygenase: RG1141_CH28390, RG1141_PA13950.
- L-Methionine <=> Methanethiol. L-Methionine + H2O <=> Methanethiol + Ammonia + 2-Oxobutanoate (R00654, EC 4.4.1.11). Catalysed by methionine-gamma-lyase: RG1141_PA05270.
- Cob(II)yrinate a,c diamide <=> Cob(I)yrinate a,c diamide. 2 Cob(II)yrinate a,c diamide + Reduced FMN <=> 2 Cob(I)yrinate a,c diamide + FMN + 2 H+ (R05218, EC 1.16.8.-). Catalysed by cob(II)yrinic acid a,c-diamide reductase: rutF (RG1141_CH17090).
- Cob(I)yrinate a,c diamide <=> Adenosyl cobyrinate a,c diamide. Cob(I)yrinate a,c diamide + ATP <=> Adenosyl cobyrinate a,c diamide + Triphosphate (R05220, EC 2.5.1.17). Catalysed by cob(I)alamin adenosyltransferase: RG1141_CH35200; cob(I)alamin adenosyltransferase: RG1141_CH38940.
- 1-(5'-Phosphoribosyl)-5-amino-4-imidazolecarboxamide <=> 5-Amino-4-imidazolecarboxyamide. 1-(5'-Phosphoribosyl)-5-amino-4-imidazolecarboxamide + Diphosphate <=> 5-Amino-4-imidazolecarboxyamide + 5-Phospho-alpha-D-ribose 1-diphosphate (R04378, EC 2.4.2.7). Catalysed by adenine phosphoribosyltransferase: RG1141_CH25250.
- Hypoxanthine <=> Adenine. Adenine + H2O <=> Hypoxanthine + Ammonia (R01244, EC 3.5.4.2). Catalysed by adenine deaminase: RG1141_CH23230, RG1141_CH26000, RG1141_CH31850, RG1141_CH40770.
- Hypoxanthine <=> Deoxyinosine. Deoxyinosine + Orthophosphate <=> Hypoxanthine + 2-Deoxy-D-ribose 1-phosphate (R02748, EC 2.4.2.1). Catalysed by purine-nucleoside phosphorylase: RG1141_CH43330.
- IMP <=> Hypoxanthine. IMP + Diphosphate <=> Hypoxanthine + 5-Phospho-alpha-D-ribose 1-diphosphate (R01132, EC 2.4.2.8). Catalysed by hypoxanthine phosphoribosyltransferase: RG1141_CH35310.
- Dimethylallyl diphosphate <=> tRNA containing 6-isopentenyladenosine. Dimethylallyl diphosphate + tRNA adenine <=> Diphosphate + tRNA containing 6-isopentenyladenosine (R01122, EC 2.5.1.75). Catalysed by tRNA dimethylallyltransferase: RG1141_CH20310.
- 3-Methyl-2-oxobutanoic acid <=> [Dihydrolipoyllysine-residue (2-methylpropanoyl)transferase] S-(2-methylpropanoyl)dihydrolipoyllysine. 3-Methyl-2-oxobutanoic acid + Enzyme N6-(lipoyl)lysine <=> [Dihydrolipoyllysine-residue (2-methylpropanoyl)transferase] S-(2-methylpropanoyl)dihydrolipoyllysine + CO2 (R01701, EC 1.2.4.4). Catalysed by 2-oxoisovalerate dehydrogenase E1 component subunit alpha: RG1141_CH28250; 2-oxoisovalerate dehydrogenase E1 component subunit beta: RG1141_CH28240.
- 2-Oxobutanoate <=> 2-(alpha-Hydroxypropyl)thiamine diphosphate. 2-Oxobutanoate + Thiamin diphosphate <=> 2-(alpha-Hydroxypropyl)thiamine diphosphate + CO2 (R10996, EC 1.2.4.4). Catalysed by 2-oxoisovalerate dehydrogenase E1 component subunit alpha: RG1141_CH28250; 2-oxoisovalerate dehydrogenase E1 component subunit beta: RG1141_CH28240.
- 2-(alpha-Hydroxypropyl)thiamine diphosphate <=> Enzyme N6-(S-propyldihydrolipoyl)lysine. 2-(alpha-Hydroxypropyl)thiamine diphosphate + Enzyme N6-(lipoyl)lysine <=> Enzyme N6-(S-propyldihydrolipoyl)lysine + Thiamin diphosphate (R10997, EC 1.2.4.4). Catalysed by 2-oxoisovalerate dehydrogenase E1 component subunit alpha: RG1141_CH28250; 2-oxoisovalerate dehydrogenase E1 component subunit beta: RG1141_CH28240.
- (S)-3-Methyl-2-oxopentanoic acid <=> [Dihydrolipoyllysine-residue (2-methylpropanoyl)transferase] S-(2-methylbutanoyl)dihydrolipoyllysine. (S)-3-Methyl-2-oxopentanoic acid + Enzyme N6-(lipoyl)lysine <=> [Dihydrolipoyllysine-residue (2-methylpropanoyl)transferase] S-(2-methylbutanoyl)dihydrolipoyllysine + CO2 (R04225, EC 1.2.4.4). Catalysed by 2-oxoisovalerate dehydrogenase E1 component subunit alpha: RG1141_CH28250; 2-oxoisovalerate dehydrogenase E1 component subunit beta: RG1141_CH28240.
- (S)-2-Methylbutanoyl-CoA <=> [Dihydrolipoyllysine-residue (2-methylpropanoyl)transferase] S-(2-methylbutanoyl)dihydrolipoyllysine. (S)-2-Methylbutanoyl-CoA + Enzyme N6-(dihydrolipoyl)lysine <=> CoA + [Dihydrolipoyllysine-residue (2-methylpropanoyl)transferase] S-(2-methylbutanoyl)dihydrolipoyllysine (R03174, EC 2.3.1.168). Catalysed by 2-oxoisovalerate dehydrogenase E2 component (dihydrolipoyl transacylase): RG1141_CH28230.
- alpha-D-Glucose <=> D-Fructose (R00878, EC 5.3.1.5). Catalysed by xylose isomerase: RG1141_CH31240, RG1141_PA02900.
- D-Fructose <=> D-Fructose 6-phosphate. ATP + D-Fructose <=> ADP + D-Fructose 6-phosphate (R00760, EC 2.7.1.4). Catalysed by fructokinase: RG1141_CH00880.
- D-Fructose 1-phosphate <=> Glycerone phosphate. D-Fructose 1-phosphate <=> Glycerone phosphate + D-Glyceraldehyde (R02568, EC 4.1.2.13). Catalysed by fructose-bisphosphate aldolase, class I: RG1141_CH29510; fructose-bisphosphate aldolase, class II: RG1141_PA11280.
- D-Mannose <=> D-Mannose 6-phosphate. Protein N(pi)-phospho-L-histidine + D-Mannose <=> Protein histidine + D-Mannose 6-phosphate (R02630, EC 2.7.1.191). Catalysed by mannose PTS system EIIA component: RG1141_CH40170.
- alpha-D-Glucose <=> beta-D-Glucose (R01602, EC 5.1.3.3). Catalysed by aldose 1-epimerase: RG1141_CH22920, RG1141_CH37140.
- beta-D-Glucose <=> beta-D-Glucose 6-phosphate. ATP + beta-D-Glucose <=> ADP + beta-D-Glucose 6-phosphate (R01600, EC 2.7.1.2). Catalysed by glucokinase: RG1141_CH43040.
- alpha-D-Glucose <=> Dextrin. Dextrin + H2O <=> D-Glucose + Dextrin (R01791, EC 3.2.1.10). Catalysed by oligo-1,6-glucosidase: RG1141_PA01510.
- CTP <=> CMP. CTP + H2O <=> CMP + Diphosphate (R00515, EC 3.6.1.9, 3.6.1.-). Catalysed by nucleoside triphosphate diphosphatase: RG1141_CH15780; nucleoside triphosphate pyrophosphatase: RG1141_CH39870, RG1141_PA05740.
- CMP <=> Cytidine. CMP + H2O <=> Cytidine + Orthophosphate (R00511, EC 3.1.3.5). Catalysed by 5'/3'-nucleotidase: RG1141_CH14160; 5'-nucleotidase / UDP-sugar diphosphatase: RG1141_CH29950.
- Cytidine <=> Uridine. Cytidine + H2O <=> Uridine + Ammonia (R01878, EC 3.5.4.5). Catalysed by cytidine deaminase: RG1141_CH43320.
- Uracil <=> Cytosine. Cytosine + H2O <=> Uracil + Ammonia (R00974, EC 3.5.4.1). Catalysed by cytosine/creatinine deaminase: RG1141_CH27910.
- Uracil <=> Pseudouridine 5'-phosphate. Uracil + D-Ribose 5-phosphate <=> Pseudouridine 5'-phosphate + H2O (R01055, EC 4.2.1.70). Catalysed by pseudouridylate synthase: RG1141_CH33100.
- CDP <=> CMP. ATP + CMP <=> ADP + CDP (R00512, EC 2.7.4.25). Catalysed by CMP/dCMP kinase: RG1141_CH42150.
- dCTP <=> dUTP. dCTP + H2O <=> dUTP + Ammonia (R02325, EC 3.5.4.13). Catalysed by dCTP deaminase: RG1141_CH01290.
- dUDP <=> dUMP. ATP + dUMP <=> ADP + dUDP (R02098, EC 2.7.4.9). Catalysed by dTMP kinase: RG1141_CH17880.
- L-Lysine <=> (3S)-3,6-Diaminohexanoate (R00461, EC 5.4.3.2). Catalysed by lysine 2,3-aminomutase: RG1141_CH38730.
- D-Lysine <=> 6-Amino-2-oxohexanoate. D-Lysine + 2-Oxo acid <=> 6-Amino-2-oxohexanoate + D-Amino acid (R02851, EC 2.6.1.21). Catalysed by D-alanine transaminase: RG1141_CH15730.
- D-Serine <=> Pyruvate. D-Serine <=> Pyruvate + Ammonia (R00221, EC 4.3.1.18). Catalysed by D-serine dehydratase: RG1141_PA10670.
- L-Serine <=> Dehydroalanine. L-Serine <=> Dehydroalanine + H2O (R00590, EC 4.3.1.17). Catalysed by L-serine dehydratase: RG1141_CH18360, RG1141_PA07780.
- L-Serine <=> 5,10-Methylenetetrahydromethanopterin. L-Serine + 5,6,7,8-Tetrahydromethanopterin <=> 5,10-Methylenetetrahydromethanopterin + Glycine + H2O (R09099, EC 2.1.2.1). Catalysed by glycine hydroxymethyltransferase: RG1141_CH10980.
- N-Acetyl-D-glucosamine <=> N-Acetyl-alpha-D-glucosamine 1-phosphate. N-Acetyl-D-glucosamine + ATP <=> N-Acetyl-alpha-D-glucosamine 1-phosphate + ADP (R08968, EC 2.7.1.162, 2.7.1.-). Catalysed by N-acetylmuramate 1-kinase: RG1141_CH40130.
- Chitobiose <=> N-Acetyl-D-glucosamine. Chitobiose + H2O <=> 2 N-Acetyl-D-glucosamine (R00022, EC 3.2.1.52). Catalysed by beta-N-acetylhexosaminidase: RG1141_CH14090, RG1141_PA13200.
- Uroporphyrinogen I <=> Coproporphyrinogen I. Uroporphyrinogen I <=> Coproporphyrinogen I + 4 CO2 (R04972, EC 4.1.1.37). Catalysed by uroporphyrinogen decarboxylase: RG1141_CH39850.
- Heme <=> Heme O. Heme + H2O + trans,trans-Farnesyl diphosphate <=> Heme O + Diphosphate (R07411, EC 2.5.1.141). Catalysed by heme o synthase: RG1141_CH06040.
- Heme O <=> Heme A. Heme O + H2O + 2 Acceptor <=> Heme A + 2 Reduced acceptor (R07412, EC 1.17.99.9). Catalysed by heme a synthase: RG1141_CH11260.
- Hydroxyproline <=> L-1-Pyrroline-3-hydroxy-5-carboxylate. Hydroxyproline + NAD+ <=> L-1-Pyrroline-3-hydroxy-5-carboxylate + NADH + H+ (R03291, EC 1.5.1.2). Catalysed by pyrroline-5-carboxylate reductase: proC.
- Hydroxyproline <=> L-1-Pyrroline-3-hydroxy-5-carboxylate. Hydroxyproline + NADP+ <=> L-1-Pyrroline-3-hydroxy-5-carboxylate + NADPH + H+ (R03293, EC 1.5.1.2). Catalysed by pyrroline-5-carboxylate reductase: proC.
- alpha-D-Ribose 1-phosphate <=> D-Ribose 5-phosphate (R01057, EC 5.4.2.2, 5.4.2.7). Catalysed by phosphoglucomutase: RG1141_CH30470; phosphopentomutase: RG1141_CH43390, RG1141_PA06460.
- UMP <=> UTP. UTP + H2O <=> UMP + Diphosphate (R00662, EC 3.6.1.9, 3.6.1.-). Catalysed by nucleoside triphosphate diphosphatase: RG1141_CH15780; nucleoside triphosphate pyrophosphatase: RG1141_CH39870, RG1141_PA05740.
- UMP <=> Uridine. UMP + H2O <=> Uridine + Orthophosphate (R00963, EC 3.1.3.5). Catalysed by 5'/3'-nucleotidase: RG1141_CH14160; 5'-nucleotidase / UDP-sugar diphosphatase: RG1141_CH29950.
- UMP <=> Uracil. UMP + Diphosphate <=> Uracil + 5-Phospho-alpha-D-ribose 1-diphosphate (R00966, EC 2.4.2.9). Catalysed by uracil phosphoribosyltransferase: RG1141_CH43370.
- Thiamin diphosphate <=> Thiamin monophosphate. Thiamin diphosphate + H2O <=> Thiamin monophosphate + Orthophosphate (R00615, EC 3.6.1.-). Catalysed by ribosome biogenesis GTPase / thiamine phosphate phosphatase: RG1141_CH09970.
- Thiamin diphosphate <=> Thiamin triphosphate. Thiamin diphosphate + ADP <=> Thiamin triphosphate + AMP (R11319, EC 2.7.4.3). Catalysed by adenylate kinase: RG1141_CH12950.
- Inositol 1-phosphate <=> myo-Inositol. Inositol 1-phosphate + H2O <=> myo-Inositol + Orthophosphate (R01185, EC 3.1.3.25). Catalysed by myo-inositol-1(or 4)-monophosphatase: RG1141_CH04760, RG1141_CH29650, RG1141_CH30230, RG1141_PA00360, RG1141_PA08220, suhB, RG1141_PA13430, RG1141_PA14270.
- myo-Inositol <=> 2,4,6/3,5-Pentahydroxycyclohexanone. myo-Inositol + NAD+ <=> 2,4,6/3,5-Pentahydroxycyclohexanone + NADH + H+ (R01183, EC 1.1.1.18). Catalysed by myo-inositol 2-dehydrogenase / D-chiro-inositol 1-dehydrogenase: RG1141_CH28750, RG1141_PA13330, RG1141_PA14370.
- 2,4,6/3,5-Pentahydroxycyclohexanone <=> 3D-3,5/4-Trihydroxycyclohexane-1,2-dione. 2,4,6/3,5-Pentahydroxycyclohexanone <=> 3D-3,5/4-Trihydroxycyclohexane-1,2-dione + H2O (R02782, EC 4.2.1.44). Catalysed by inosose dehydratase: RG1141_PA06130, mocC (RG1141_PA13290).
- 3D-3,5/4-Trihydroxycyclohexane-1,2-dione <=> 5-Deoxy-D-glucuronate. 3D-3,5/4-Trihydroxycyclohexane-1,2-dione + H2O <=> 5-Deoxy-D-glucuronate (R08603, EC 3.7.1.22). Catalysed by 3D-(3,5/4)-trihydroxycyclohexane-1,2-dione acylhydrolase (decyclizing): RG1141_PA13300.
- 5-Deoxy-D-glucuronate <=> 2-Deoxy-5-keto-D-gluconic acid (R08503, EC 5.3.1.30). Catalysed by 5-deoxy-glucuronate isomerase: RG1141_PA13280.
- Triacylated phosphatidyl-myo-inositol monomannoside <=> Triacylated phosphatidyl-myo-inositol dimannoside. GDP-D-mannose + Triacylated phosphatidyl-myo-inositol monomannoside <=> GDP + Triacylated phosphatidyl-myo-inositol dimannoside (R12041, EC 2.4.1.346). Catalysed by phosphatidyl-myo-inositol dimannoside synthase: RG1141_CH11680, RG1141_CH33730.
- Phosphatidyl-myo-inositol monomannoside <=> Phosphatidyl-myo-inositol dimannoside. GDP-D-mannose + Phosphatidyl-myo-inositol monomannoside <=> GDP + Phosphatidyl-myo-inositol dimannoside (R12040, EC 2.4.1.346). Catalysed by phosphatidyl-myo-inositol dimannoside synthase: RG1141_CH11680, RG1141_CH33730.
- Menaquinone <=> Menaquinol. Menaquinone + H+ + NADH <=> Menaquinol + NAD+ (R02964, EC 1.6.5.2). Catalysed by NAD(P)H dehydrogenase (quinone): RG1141_CH04720, RG1141_CH27930, RG1141_CH44120, RG1141_CH44700; NAD(P)H dehydrogenase (quinone): wrbA (RG1141_CH13300); NAD(P)H dehydrogenase (quinone): ytfG (RG1141_CH20140), RG1141_PA05660.
- 4-Hydroxybenzoate <=> 4-Hydroxybenzaldehyde. 4-Hydroxybenzaldehyde + NAD+ + H2O <=> 4-Hydroxybenzoate + NADH + H+ (R01293, EC 1.2.1.28). Catalysed by benzaldehyde dehydrogenase (NAD): RG1141_PB00470.
- 3,4-Dihydroxybenzoate <=> 4-Carboxy-2-hydroxymuconate semialdehyde. 3,4-Dihydroxybenzoate + Oxygen <=> 4-Carboxy-2-hydroxymuconate semialdehyde (R01632, EC 1.13.11.8). Catalysed by protocatechuate 4,5-dioxygenase, alpha chain: RG1141_CH01050; protocatechuate 4,5-dioxygenase, beta chain: RG1141_CH01060.
- 4-Hydroxybenzoate <=> 3,4-Dihydroxybenzoate. 4-Hydroxybenzoate + Oxygen + NADPH + H+ <=> 3,4-Dihydroxybenzoate + NADP+ + H2O (R01298, EC 1.14.13.2). Catalysed by p-hydroxybenzoate 3-monooxygenase: RG1141_PA14470.
- 2-Polyprenyl-6-methoxyphenol <=> 2-Polyprenyl-6-methoxy-1,4-benzoquinone. 2-Polyprenyl-6-methoxyphenol + Oxygen <=> 2-Polyprenyl-6-methoxy-1,4-benzoquinone + H2O (R08773, EC 1.14.13.-). Catalysed by 2-octaprenyl-6-methoxyphenol hydroxylase: RG1141_CH17450, RG1141_CH37030.
- 2-Polyprenyl-6-methoxy-1,4-benzoquinone <=> 2-Polyprenyl-3-methyl-6-methoxy-1,4-benzoquinone. 2-Polyprenyl-6-methoxy-1,4-benzoquinone + S-Adenosyl-L-methionine <=> 2-Polyprenyl-3-methyl-6-methoxy-1,4-benzoquinone + S-Adenosyl-L-homocysteine (R08774). Catalysed by demethylmenaquinone methyltransferase / 2-methoxy-6-polyprenyl-1,4-benzoquinol methylase: RG1141_CH45210.
- Links Ubiquinol and Ubiquinone. 2 Ubiquinol + Oxygen + 4 H+ <=> 2 Ubiquinone + 2 H2O + 4 H+ (R11325, EC 7.1.1.7). Catalysed by cytochrome bd ubiquinol oxidase subunit I: RG1141_CH32800; cytochrome bd ubiquinol oxidase subunit II: RG1141_CH32810.
- Links Ubiquinol and Ubiquinone. 2 Ubiquinol + Oxygen + 8 H+ <=> 2 Ubiquinone + 2 H2O + 8 H+ (R11335, EC 7.1.1.3). Catalysed by cytochrome o ubiquinol oxidase subunit II: RG1141_PA03520; cytochrome o ubiquinol oxidase subunit I: RG1141_PA03510.
- meso-2,6-Diaminoheptanedioate <=> UDP-N-acetylmuramoyl-L-alanyl-gamma-D-glutamyl-meso-2,6-diaminopimelate. ATP + UDP-N-acetylmuramoyl-L-alanyl-D-glutamate + meso-2,6-Diaminoheptanedioate <=> ADP + Orthophosphate + UDP-N-acetylmuramoyl-L-alanyl-gamma-D-glutamyl-meso-2,6-diaminopimelate (R02788, EC 6.3.2.13). Catalysed by UDP-N-acetylmuramoyl-L-alanyl-D-glutamate--2,6-diaminopimelate ligase: RG1141_CH21030.
- UDP-N-acetylmuramoyl-L-alanyl-gamma-D-glutamyl-meso-2,6-diaminopimelate <=> UDP-N-acetylmuramoyl-L-alanyl-D-glutamyl-6-carboxy-L-lysyl-D-alanyl-D-alanine. ATP + UDP-N-acetylmuramoyl-L-alanyl-gamma-D-glutamyl-meso-2,6-diaminopimelate + D-Alanyl-D-alanine <=> ADP + Orthophosphate + UDP-N-acetylmuramoyl-L-alanyl-D-glutamyl-6-carboxy-L-lysyl-D-alanyl-D-alanine (R04617, EC 6.3.2.10). Catalysed by UDP-N-acetylmuramoyl-tripeptide--D-alanyl-D-alanine ligase: RG1141_CH21020.
- UDP-N-acetylmuramoyl-L-alanyl-D-glutamyl-6-carboxy-L-lysyl-D-alanyl-D-alanine <=> Undecaprenyl-diphospho-N-acetylmuramoyl-L-alanyl-D-glutamyl-meso-2,6-diaminopimeloyl-D-alanyl-D-alanine. UDP-N-acetylmuramoyl-L-alanyl-D-glutamyl-6-carboxy-L-lysyl-D-alanyl-D-alanine + di-trans,poly-cis-Undecaprenyl phosphate <=> UMP + Undecaprenyl-diphospho-N-acetylmuramoyl-L-alanyl-D-glutamyl-meso-2,6-diaminopimeloyl-D-alanyl-D-alanine (R05630, EC 2.7.8.13). Catalysed by phospho-N-acetylmuramoyl-pentapeptide-transferase: RG1141_CH21010.
- Undecaprenyl-diphospho-N-acetylmuramoyl-L-alanyl-D-glutamyl-meso-2,6-diaminopimeloyl-D-alanyl-D-alanine <=> Undecaprenyl-diphospho-N-acetylmuramoyl-(N-acetylglucosamine)-L-alanyl-D-glutamyl-meso-2,6-diaminopimeloyl-D-alanyl-D-alanine. Undecaprenyl-diphospho-N-acetylmuramoyl-L-alanyl-D-glutamyl-meso-2,6-diaminopimeloyl-D-alanyl-D-alanine + UDP-N-acetyl-alpha-D-glucosamine <=> Undecaprenyl-diphospho-N-acetylmuramoyl-(N-acetylglucosamine)-L-alanyl-D-glutamyl-meso-2,6-diaminopimeloyl-D-alanyl-D-alanine + UDP (R05032, EC 2.4.1.227). Catalysed by UDP-N-acetylglucosamine--N-acetylmuramyl-(pentapeptide) pyrophosphoryl-undecaprenol N-acetylglucosamine transferase: RG1141_CH20980.
- UDP-glucose <=> D-Glucose 1-phosphate. UDP-glucose + H2O <=> UMP + D-Glucose 1-phosphate (R00287, EC 3.6.1.9). Catalysed by nucleoside triphosphate diphosphatase: RG1141_CH15780.
- Sucrose <=> D-Glucose + D-Fructose. Sucrose + H2O <=> D-Fructose + D-Glucose (R00801, EC 3.2.1.10, 3.2.1.20). Catalysed by oligo-1,6-glucosidase: RG1141_PA01510; alpha-glucosidase: RG1141_CH02830, RG1141_CH26100.
- D-Glucose + ADP-glucose <=> alpha,alpha-Trehalose. ADP-glucose + D-Glucose <=> alpha,alpha-Trehalose + ADP (R08946, EC 2.4.1.245). Catalysed by trehalose synthase: RG1141_PA10020.
- UDP-glucose <=> alpha,alpha'-Trehalose 6-phosphate. UDP-glucose + alpha-D-Glucose 6-phosphate <=> UDP + alpha,alpha'-Trehalose 6-phosphate (R02737, EC 2.4.1.15). Catalysed by trehalose 6-phosphate synthase: RG1141_CH45120.
- alpha,alpha'-Trehalose 6-phosphate <=> alpha,alpha-Trehalose. alpha,alpha'-Trehalose 6-phosphate + H2O <=> alpha,alpha-Trehalose + Orthophosphate (R02778, EC 3.1.3.12). Catalysed by trehalose 6-phosphate phosphatase: RG1141_CH45130.
- UDP-glucose <=> Cellulose. UDP-glucose + Cellulose <=> UDP + Cellulose (R02889, EC 2.4.1.12). Catalysed by cellulose synthase (UDP-forming): RG1141_PA10800.
- Cellobiose <=> D-Glucose. Cellobiose + H2O <=> 2 D-Glucose (R00306, EC 3.2.1.21). Catalysed by beta-glucosidase: RG1141_CH31140.
- Cellulose <=> Cellodextrin. Cellulose + H2O <=> Cellulose + Cellodextrin (R11307, EC 3.2.1.4). Catalysed by endoglucanase: RG1141_CH32600.
- Cellodextrin <=> Cellobiose. Cellodextrin + (n-2) H2O <=> (n-2) D-Glucose + Cellobiose (R02887, EC 3.2.1.21). Catalysed by beta-glucosidase: RG1141_CH31140.
- Cellodextrin <=> Cellobiose (R11308, EC 3.2.1.4). Catalysed by endoglucanase: RG1141_CH32600.
- beta-D-Glucoside <=> D-Glucose. beta-D-Glucoside + H2O <=> D-Glucose + ROH (R03527, EC 3.2.1.21). Catalysed by beta-glucosidase: RG1141_CH31140.
- UDP-glucose <=> alpha,alpha-Trehalose. UDP-glucose + D-Glucose <=> alpha,alpha-Trehalose + UDP (R11306, EC 2.4.1.245). Catalysed by trehalose synthase: RG1141_PA10020.
- D-Glucuronolactone <=> D-Glucarate. D-Glucuronolactone + NAD+ + 2 H2O <=> D-Glucarate + NADH + H+ (R02957, EC 1.2.1.3). Catalysed by aldehyde dehydrogenase (NAD+): RG1141_CH27990, RG1141_PA09500.
- 5-Dehydro-4-deoxy-D-glucarate <=> 2,5-Dioxopentanoate. 5-Dehydro-4-deoxy-D-glucarate <=> 2,5-Dioxopentanoate + H2O + CO2 (R02279, EC 4.2.1.41). Catalysed by 5-dehydro-4-deoxyglucarate dehydratase: RG1141_CH22480, RG1141_CH34460.
- 2,5-Dioxopentanoate <=> 2-Oxoglutarate. 2,5-Dioxopentanoate + NAD+ + H2O <=> 2-Oxoglutarate + NADH + H+ (R11768, EC 1.2.1.-). Catalysed by alpha-ketoglutaric semialdehyde dehydrogenase: RG1141_CH22540.
- O-Succinyl-L-homoserine <=> L-Homocysteine. O-Succinyl-L-homoserine + Hydrogen sulfide <=> L-Homocysteine + Succinate (R01288, EC 2.5.1.-). Catalysed by O-succinylhomoserine sulfhydrylase: RG1141_CH01280.
- Indole-3-acetaldehyde <=> Indole-3-acetate. Indole-3-acetaldehyde + NAD+ + H2O <=> Indole-3-acetate + NADH + H+ (R02678, EC 1.2.1.3). Catalysed by aldehyde dehydrogenase (NAD+): RG1141_CH27990, RG1141_PA09500.
- (Indol-3-yl)acetamide <=> Indole-3-acetate. (Indol-3-yl)acetamide + H2O <=> Indole-3-acetate + Ammonia (R03096, EC 3.5.1.4). Catalysed by amidase: RG1141_CH31920, RG1141_PA07880, RG1141_PA08020.
- (Indol-3-yl)acetamide <=> 3-Indoleacetonitrile. (Indol-3-yl)acetamide <=> 3-Indoleacetonitrile + H2O (R04020, EC 4.2.1.84). Catalysed by nitrile hydratase subunit alpha: RG1141_CH20250; nitrile hydratase subunit beta: RG1141_CH20240.
- 3-Indoleacetonitrile <=> Indole-3-acetate. 3-Indoleacetonitrile + 2 H2O <=> Indole-3-acetate + Ammonia (R03093, EC 3.5.5.1). Catalysed by nitrilase: RG1141_PB00540.
- 4-Hydroxybenzoyl-CoA <=> 4-Hydroxybenzoate. 4-Hydroxybenzoyl-CoA + H2O <=> 4-Hydroxybenzoate + CoA (R01301, EC 3.1.2.23). Catalysed by 4-hydroxybenzoyl-CoA thioesterase: RG1141_CH38300.
- 3-Oxoadipyl-CoA <=> 3-Oxoadipate. Succinyl-CoA + 3-Oxoadipate <=> Succinate + 3-Oxoadipyl-CoA (R02990, EC 2.8.3.6). Catalysed by 3-oxoadipate CoA-transferase, alpha subunit: RG1141_PA01180; 3-oxoadipate CoA-transferase, beta subunit: RG1141_PA01170.
- L-Formylkynurenine <=> Formylanthranilate. L-Formylkynurenine + H2O <=> Formylanthranilate + L-Alanine (R03936, EC 3.7.1.3). Catalysed by kynureninase: RG1141_CH39110.
- Formylanthranilate <=> Anthranilate. Formylanthranilate + H2O <=> Formate + Anthranilate (R00988, EC 3.5.1.9). Catalysed by arylformamidase: RG1141_CH41620.
- Anthranilate <=> L-Kynurenine. L-Kynurenine + H2O <=> Anthranilate + L-Alanine (R00987, EC 3.7.1.3). Catalysed by kynureninase: RG1141_CH39110.
- 3-Hydroxyanthranilate <=> Cinnavalininate. 2 3-Hydroxyanthranilate + 4 Oxygen <=> Cinnavalininate + 2 Superoxide + 2 Hydrogen peroxide + 2 H+ (R02670, EC 1.11.1.21). Catalysed by catalase-peroxidase: RG1141_PA03460.
- Nicotinate D-ribonucleotide <=> Nicotinate. Nicotinate D-ribonucleotide + Diphosphate + ADP + Orthophosphate <=> Nicotinate + 5-Phospho-alpha-D-ribose 1-diphosphate + ATP + H2O + H+ (R01724, EC 6.3.4.21). Catalysed by nicotinate phosphoribosyltransferase: RG1141_CH43160.
- Nicotinate <=> Nicotinamide. Nicotinamide + H2O <=> Nicotinate + Ammonia (R01268, EC 3.5.1.19). Catalysed by nicotinamidase/pyrazinamidase: RG1141_CH20710.
- Nicotinate D-ribonucleotide <=> Deamino-NAD+. Deamino-NAD+ + H2O <=> AMP + Nicotinate D-ribonucleotide (R03004, EC 3.6.1.22, 3.6.1.9). Catalysed by NAD+ diphosphatase: RG1141_CH42420; nucleoside triphosphate diphosphatase: RG1141_CH15780.
- Nicotinate D-ribonucleotide <=> Nicotinate D-ribonucleoside. Nicotinate D-ribonucleotide + H2O <=> Nicotinate D-ribonucleoside + Orthophosphate (R03346, EC 3.1.3.5). Catalysed by 5'/3'-nucleotidase: RG1141_CH14160; 5'-nucleotidase / UDP-sugar diphosphatase: RG1141_CH29950.
- Nicotinate D-ribonucleoside <=> Nicotinate. Nicotinate D-ribonucleoside + Orthophosphate <=> Nicotinate + alpha-D-Ribose 1-phosphate + H+ (R02295, EC 2.4.2.1). Catalysed by purine-nucleoside phosphorylase: RG1141_CH43330.
- NAD+ <=> NADP+. ATP + NAD+ <=> ADP + NADP+ (R00104, EC 2.7.1.23). Catalysed by NAD+ kinase: RG1141_CH12490.
- NAD+ <=> NADP+. NADPH + NAD+ <=> NADP+ + NADH (R00112, EC 1.6.1.1). Catalysed by NAD(P) transhydrogenase: RG1141_CH14500.
- NAD+ <=> NADP+. NADPH + NAD+ + H+ <=> NADP+ + NADH + H+ (R13176, EC 7.1.1.1). Catalysed by proton-translocating NAD(P)+ transhydrogenase subunit alpha: RG1141_CH30650, RG1141_CH30660; proton-translocating NAD(P)+ transhydrogenase subunit beta: betA (RG1141_CH30640).
- dGDP <=> dGTP. dGTP + Pyruvate <=> dGDP + Phosphoenolpyruvate (R01858, EC 2.7.1.40). Catalysed by pyruvate kinase: RG1141_CH29800.
- dGDP <=> dGMP. ATP + dGMP <=> ADP + dGDP (R02090, EC 2.7.4.8). Catalysed by guanylate kinase: RG1141_CH10270.
